The Consensus Genome-Scale Metabolic Model of Yeast (hongzhonglu/digital_cell_course): Biosynthesis of unsaturated fatty acids
Organism: Saccharomyces cerevisiae S288C
27 reactions and 6 genes.

1. peroxisomal acyl-CoA thioesterase (r_0844), EC 3.1.2.2
   decanoyl-CoA + H2O → CoA + decanoate + H+  (peroxisome)
   Genes: TES1 [YJR019C]
   Evidence: PMID 10092594

2. peroxisomal acyl-CoA thioesterase (r_0845), EC 3.1.2.2
   H2O + lauroyl-CoA → CoA + H+ + laurate  (peroxisome)
   Genes: TES1 [YJR019C]
   Evidence: PMID 10092594

3. peroxisomal acyl-CoA thioesterase (r_0847), EC 3.1.2.2
   H2O + palmitoyl-CoA → CoA + H+ + palmitate  (peroxisome)
   Genes: TES1 [YJR019C]
   Evidence: PMID 10092594

4. peroxisomal acyl-CoA thioesterase (r_0848), EC 3.1.2.2
   H2O + myristoyl-CoA → CoA + H+ + myristate  (peroxisome)
   Genes: TES1 [YJR019C]
   Evidence: PMID 10092594

5. peroxisomal acyl-CoA thioesterase (r_0849), EC 3.1.2.2
   H2O + stearoyl-CoA → CoA + H+ + stearate  (peroxisome)
   Genes: TES1 [YJR019C]
   Evidence: PMID 10092594

6. peroxisomal acyl-CoA thioesterase (r_0850), EC 3.1.2.2
   H2O + octanoyl-CoA → CoA + H+ + octanoate  (peroxisome)
   Genes: TES1 [YJR019C]
   Evidence: PMID 10092594

7. enoyl-ACP reductase (butanoyl-ACP) (r_2151), EC 1.3.1.104
   H+ + NADPH + trans-but-2-enoyl-ACP → NADP(+) + butanoyl-ACP  (mitochondrion)
   Genes: ETR1 [YBR026C]
   Evidence: PMID 11509667

8. enoyl-ACP reductase (hexanoyl-ACP) (r_2152), EC 1.3.1.104
   H+ + NADPH + trans-hex-2-enoyl-ACP → NADP(+) + hexanoyl-ACP  (mitochondrion)
   Genes: ETR1 [YBR026C]
   Evidence: PMID 11509667

9. enoyl-ACP reductase (octanoyl-ACP) (r_2153), EC 1.3.1.104
   H+ + NADPH + trans-oct-2-enoyl-ACP → NADP(+) + octanoyl-ACP  (mitochondrion)
   Genes: ETR1 [YBR026C]
   Evidence: PMID 11509667

10. trans-2-enoyl-CoA reductase (n-C14:0CoA) (r_2175), EC 1.3.1.93
   H+ + NADPH + trans-tetradec-2-enoyl-CoA → myristoyl-CoA + NADP(+)  (endoplasmic reticulum membrane)
   Genes: TSC13 [YDL015C]
   Evidence: PMID 22345606

11. trans-2-enoyl-CoA reductase (n-C16:0CoA) (r_2176), EC 1.3.1.93
   H+ + NADPH + trans-hexadec-2-enoyl-CoA → palmitoyl-CoA + NADP(+)  (endoplasmic reticulum membrane)
   Genes: TSC13 [YDL015C]
   Evidence: PMID 22345606

12. elongase II (3-oxooctadecanoyl-CoA) (r_2156), EC 2.3.1.199
   malonyl-CoA + H+ + palmitoyl-CoA → CO2 + CoA + 3-oxooctadecanoyl-CoA  (endoplasmic reticulum membrane)
   Genes: ELO2 [YCR034W]
   Evidence: PMID 22345606

13. palmitoyl-CoA desaturase (n-C16:0CoA -> n-C16:1CoA), ER membrane (r_2182), EC 1.14.19.1
   H+ + palmitoyl-CoA + oxygen + NADH → 2 H2O + palmitoleoyl-CoA(4-) + NAD  (endoplasmic reticulum membrane)
   Genes: OLE1 [YGL055W]
   Evidence: PMID 22345606

14. trans-2-enoyl-CoA reductase (n-C18:0CoA) (r_2177), EC 1.3.1.93
   H+ + NADPH + trans-octadec-2-enoyl-CoA → stearoyl-CoA + NADP(+)  (endoplasmic reticulum membrane)
   Genes: TSC13 [YDL015C]
   Evidence: PMID 22345606

15. elongase II or III (3-oxoicosanoyl-CoA) (r_2157), EC 2.3.1.199
   malonyl-CoA + H+ + stearoyl-CoA → CO2 + CoA + 3-oxoicosanoyl-CoA  (endoplasmic reticulum membrane)
   Genes: ELO2 [YCR034W] or ELO3 [YLR372W]
   Evidence: PMID 22345606

16. stearoyl-CoA desaturase (n-C18:0CoA -> n-C18:1CoA), ER membrane (r_2183), EC 1.14.19.1
   H+ + stearoyl-CoA + oxygen + NADH → 2 H2O + NAD + oleoyl-CoA  (endoplasmic reticulum membrane)
   Genes: OLE1 [YGL055W]
   Evidence: PMID 22345606

17. trans-2-enoyl-CoA reductase (n-C20:0CoA) (r_2178), EC 1.3.1.93
   H+ + NADPH + trans-icos-2-enoyl-CoA → icosanoyl-CoA + NADP(+)  (endoplasmic reticulum membrane)
   Genes: TSC13 [YDL015C]
   Evidence: PMID 22345606

18. elongase II or III (3-oxodocosanoyl-CoA) (r_2158), EC 2.3.1.199
   malonyl-CoA + H+ + icosanoyl-CoA → CO2 + CoA + 3-oxodocosanoyl-CoA  (endoplasmic reticulum membrane)
   Genes: ELO2 [YCR034W] or ELO3 [YLR372W]
   Evidence: PMID 22345606

19. trans-2-enoyl-CoA reductase (n-C22:0CoA) (r_2179), EC 1.3.1.93
   H+ + NADPH + trans-docos-2-enoyl-CoA → docosanoyl-CoA + NADP(+)  (endoplasmic reticulum membrane)
   Genes: TSC13 [YDL015C]
   Evidence: PMID 22345606

20. elongase II or III (3-oxotetracosanoyl-CoA) (r_2159), EC 2.3.1.199
   malonyl-CoA + H+ + docosanoyl-CoA → CO2 + CoA + 3-oxotetracosanoyl-CoA  (endoplasmic reticulum membrane)
   Genes: ELO2 [YCR034W] or ELO3 [YLR372W]
   Evidence: PMID 22345606

21. trans-2-enoyl-CoA reductase (n-C24:0CoA) (r_2180), EC 1.3.1.93
   H+ + NADPH + trans-tetracos-2-enoyl-CoA → tetracosanoyl-CoA + NADP(+)  (endoplasmic reticulum membrane)
   Genes: TSC13 [YDL015C]
   Evidence: PMID 22345606

22. trans-2-enoyl-CoA reductase (n-C26:0CoA) (r_2181), EC 1.3.1.93
   H+ + NADPH + trans-hexacos-2-enoyl-CoA → NADP(+) + hexacosanoyl-CoA  (endoplasmic reticulum membrane)
   Genes: TSC13 [YDL015C]
   Evidence: PMID 22345606

23. peroxisomal acyl-CoA thioesterase (4:0) (r_2232), EC 3.1.2.2
   H2O + butanoyl-CoA → CoA + 5 H+ + butyrate  (peroxisome)
   Genes: TES1 [YJR019C]
   Evidence: PMID 16490786
   Note: model.S(608,926) curated (PR #222)

24. peroxisomal acyl-CoA thioesterase (6:0) (r_2233), EC 3.1.2.2
   H2O + hexanoyl-CoA → CoA + 5 H+ + hexanoate  (peroxisome)
   Genes: TES1 [YJR019C]
   Evidence: PMID 16490786
   Note: model.S(608,927) curated (PR #222)

25. peroxisomal acyl-CoA thioesterase (16:1) (r_2234), EC 3.1.2.2
   H2O + palmitoleoyl-CoA(4-) → CoA + H+ + palmitoleate  (peroxisome)
   Genes: TES1 [YJR019C]
   Evidence: PMID 16490786

26. peroxisomal acyl-CoA thioesterase (18:1) (r_2235), EC 3.1.2.2
   H2O + oleoyl-CoA → CoA + H+ + oleate  (peroxisome)
   Genes: TES1 [YJR019C]
   Evidence: PMID 16490786

27. palmitoyl-CoA hydrolase (r_4583), EC 3.1.2.-, 3.1.2.2
   H2O + trans-2,cis-9-octadecadienoyl-CoA → CoA + H+ + (9Z,12Z)-octadecadienoate  (cytoplasm)
   Note: metabolites observed in metabolomics data (PR #156)